Tyrosine metabolism in Kandleria vitulina DSM 20405
Subsystem of AGORA 1.03 Kandleria vitulina DSM 20405, a genome-scale metabolic model of Kandleria vitulina DSM 20405. It holds 4 reactions and 11 genes.

reaction | equation | compartment | EC | gene rule | PMID
34DHOXPEGOX: 3, 4-Dihydroxyphenylethyleneglycol:NAD+ Oxidoreductase | 3,4-Dihydroxymandelaldehyde + H+ + NADH ⇌ 3,4-Dihydroxyphenylethyleneglycol + NAD+ | cytosol | 1.1.1.1 | g.241318.CDS.1521 or g.241318.CDS.1747 or g.241318.CDS.1157 or g.241318.CDS.1473 or g.241318.CDS.174 | -
PPND: prephenate dehydrogenase | NAD+ + Prephenate → 3-(4-hydroxyphenyl)pyruvate + CO2 + NADH | cytosol | 1.3.1.12 | g.241318.CDS.1988 | -
TYRTA: Tyrosine Transaminase | 2-Oxoglutarate + L-tyrosine ⇌ 3-(4-hydroxyphenyl)pyruvate + L-glutamate(1-) | cytosol | 2.6.1.1, 2.6.1.5, 2.6.1.57 | (g.241318.CDS.513 or g.241318.CDS.764 or g.241318.CDS.383 or g.241318.CDS.1670) or (unknown gene and g.241318.CDS.1688) | -
PPND2: PrephenateNADP+ oxidoreductase(decarboxylating) | NADP+ + Prephenate → 3-(4-hydroxyphenyl)pyruvate + CO2 + NADPH | cytosol | 1.3.1.13 | g.241318.CDS.1988 | -